Pathway: Naphthalene degradation - Listeria monocytogenes SLCC2376 (serotype 4c)
KEGG pathway lmon00626
Organism: Listeria monocytogenes SLCC2376 (serotype 4c) (Prokaryotes > Bacteria > Bacilli > Listeria)
The steps and any description are KEGG's general ones. This genome's genes are matched to them by orthology.
Class: Metabolism > Xenobiotics biodegradation and metabolism

[Reactions]
- 1-Hydroxymethylnaphthalene => 1-Naphthaldehyde. 1-Hydroxymethylnaphthalene + NAD+ <=> 1-Naphthaldehyde + NADH + H+ (R06917, EC 1.1.1.1). Catalysed by acetaldehyde dehydrogenase / alcohol dehydrogenase: adhE (LMOSLCC2376_1592).
- (2-Naphthyl)methanol => 2-Naphthaldehyde. (2-Naphthyl)methanol + NAD+ <=> 2-Naphthaldehyde + NADH + H+ (R06927, EC 1.1.1.1). Catalysed by acetaldehyde dehydrogenase / alcohol dehydrogenase: adhE.
